AGORA2 Enterococcus faecalis B2211, a genome-scale metabolic model of Enterococcus faecalis B2211: subsystems with one or two reactions

- 2-Hydroxymuconate <-> 4-Oxalocrotonate in the cytosol. 4-oxalocrotonate tautomerase (EC 5.3.2.6), encoded by SOC_RS16615.
- 2-Carboxy-2,5-dihydro-5-oxofuran-2-acetate + proton -> 5-Oxo-4,5-dihydrofuran-2-acetate + Carbon dioxide in the cytosol. 4-carboxymuconolactone decarboxylase (EC 4.1.1.44), encoded by SOC_RS17270.
Subsystem: Benzoate degradation

- Water + O-Phospho-4-hydroxy-L-threonine -> 4-Hydroxy-L-threonine + hydrogenphosphate in the cytosol. 4-Hydroxy-L-threonine synthase (EC 4.2.3.1), encoded by SOC_RS14725.
- ATP + Pyridoxal -> ADP + proton + Pyridoxal 5-phosphate in the cytosol. Pyridoxal Kinase (EC 2.7.1.35), no gene assigned.
Subsystem: Vitamin B6 metabolism

- 4-nitrophenyl phosphate(2-) + Water -> proton + hydrogenphosphate + 4-Hydroxynitrobenzene, p-Nitrophenol in the cytosol. 4-Nitrophenyl phosphate phosphohydrolase (EC 3.1.3.1, 3.1.3.2, 3.1.3.41), encoded by SOC_RS17595.
Subsystem: Aminobenzoate degradation

- L-ascorbate-6-phosphate + Water -> 3-keto-L-gulonate-6-phosphate + proton in the cytosol. L-ascorbate 6-phosphate lactonase (EC 3.1.1.-), encoded by SOC_RS08765.
Subsystem: Ascorbate and aldarate metabolism

- L-aspartate + proton -> beta-alanine + Carbon dioxide in the cytosol. Aspartate 1-Decarboxylase (EC 4.1.1.11, 4.1.1.15), encoded by 1157385.3.1862.peg.
Subsystem: Beta-alanine metabolism

- Holocarboxylase (biotin covalent bound to Lys residue of apoC) + ATP + Bicarbonate -> ADP + Carboxybiotin-carboxyl-carrier protein + proton + hydrogenphosphate in the cytosol. biotin-carboxyl-carrier-protein:carbon-dioxide ligase (ADP-forming), encoded by SOC_RS16710 and unknown gene and SOC_RS18835 and SOC_RS16700.
Subsystem: Biotin metabolism

- dTTP + D-Glucose 1-phosphate + proton -> dTDP-glucose(2-) + Diphosphate in the cytosol. Glucose-1-Phosphate Thymidylyltransferase (EC 2.7.7.24), encoded by SOC_RS13890.
- dTDP-glucose(2-) -> dTDP-4-dehydro-6-deoxy-alpha-D-glucose(2-) + Water in the cytosol. DTDPglucose 4, 6-Dehydratase (EC 4.2.1.46), encoded by SOC_RS13795 or SOC_RS13880.
Subsystem: Nucleotide sugar metabolism

- Water + Lactulose -> D-Fructose + D-Galactose in the cytosol. B-galactosidase (Lactulose), encoded by 1157385.3.1856_15.peg or 1157385.3.2574_12.peg or 1157385.3.865_15.peg.
Subsystem: Heparan sulfate degradation

- L-Glutamyl-tRNA(Glu) + proton + Nicotinamide adenine dinucleotide phosphate - reduced -> L-Glutamate 1-semialdehyde + Nicotinamide adenine dinucleotide phosphate + tRNA (Glu) in the cytosol. glutamyl-tRNA reductase (EC 1.2.1.70), no gene assigned.
- ATP + L-glutamate + tRNA (Glu) -> AMP + L-Glutamyl-tRNA(Glu) + Diphosphate in the cytosol. Glutamyl-tRNA synthetase (EC 6.1.1.17), encoded by SOC_RS04400.
Subsystem: tRNA Charging

- GTP + Water -> 7,8-dihydroneopterin 3-triphosphate(4-) + Formate + proton in the cytosol. GTP Cyclohydrolase I (EC 3.5.4.16), encoded by 1157385.3.3166_1.peg.
Subsystem: Tetrahydrobiopterin metabolism

- Carbon dioxide + Water <-> proton + Bicarbonate in the cytosol. Carboxylic Acid Dissociation (EC 4.2.1.1), no gene assigned.
Subsystem: Miscellaneous

- Water + selenomethionine <-> 2-Oxobutanoate + Methaneselenol + Ammonium in the cytosol. Cystathionine Gamma-Lyase (EC 4.4.1.1), encoded by 1157385.3.286.peg.
- ATP + Water + Selenide -> AMP + hydrogenphosphate + Selenophosphate in the cytosol. Selenophosphate Synthase (EC 2.7.9.3), encoded by SOC_RS15255.
Subsystem: Selenoamino acid metabolism

- Water + Isochorismate -> 2,3-Dihydro-2,3-dihydroxybenzoate + Pyruvate in the cytosol. isochorismatase (EC 3.3.2.1), encoded by SOC_RS18160.
Subsystem: Biosynthesis of siderophore group nonribosomal peptides

- proton + Oxaloacetate -> Carbon dioxide + Pyruvate in the cytosol. Oxaloacetate Decarboxylase (EC 1.1.1.38, 1.1.1.40, 4.1.1.-, 4.1.1.3), encoded by SOC_RS04120 or SOC_RS04160 or SOC_RS04155 or SOC_RS04115.
- ATP + D-glycerate -> 3-Phospho-D-glycerate + ADP + proton in the cytosol. ATP:(R)-Glycerate 3-Phosphotransferase Ec:2.7.1.31, encoded by SOC_RS15615.
Subsystem: Unassigned

- Water + Diphosphate -> proton + 2 hydrogenphosphate in the cytosol. Inorganic Diphosphatase (EC 3.6.1.1), encoded by SOC_RS11115.
Subsystem: Oxidative phosphorylation

- ATP + Lipoate <-> lipoyl-AMP(1-) + Diphosphate in the cytosol. RE1944 (EC 2.3.1.65), encoded by SOC_RS16050 or SOC_RS06410.
Subsystem: Lipoate metabolism

- dTDP-4-dehydro-6-deoxy-L-mannose(2-) + proton + Nicotinamide adenine dinucleotide phosphate - reduced <-> dTDP-L-rhamnose + Nicotinamide adenine dinucleotide phosphate in the cytosol. dTDP-4-dehydrorhamnose reductase, reversible (EC 1.1.1.133), encoded by SOC_RS13875.
Subsystem: Lipopolysaccharide biosynthesis

- Water + Peptide-L-methionine + Oxidized thioredoxin <-> Peptide-L-methionine (R)-S-oxide + Reduced thioredoxin in the cytosol. Peptide-methionine thioredoxin-disulfide S-oxidoreductase, encoded by SOC_RS18490.
Subsystem: Others

- proton + Nicotinamide adenine dinucleotide phosphate - reduced + Oxidized thioredoxin <-> Nicotinamide adenine dinucleotide phosphate + Reduced thioredoxin in the cytosol. Thioredoxin reductase (EC 1.8.1.9), encoded by SOC_RS16840 or SOC_RS09810.
Subsystem: Sulfur metabolism